# Amino sugar and nucleotide sugar metabolism - Erysipelothrix rhusiopathiae SY1027
KEGG pathway ers00520
Organism: Erysipelothrix rhusiopathiae SY1027 (Prokaryotes > Bacteria > other Bacillota > Erysipelothrix)
Genes are placed on KEGG's reference pathway by orthology. The organism may not use every step.
Only part of this genome's gene assignments is listed here.
Class: Metabolism > Glycan biosynthesis and metabolism

UDP-MurNAc biosynthesis, Fru-6P => UDP-MurNAc (module M00995, complete in this genome):
1. D-Fructose 6-phosphate => D-Glucosamine 6-phosphate. Reaction R00768.
2. D-Glucosamine 6-phosphate <=> alpha-D-Glucosamine 1-phosphate. Reaction R02060.
3. alpha-D-Glucosamine 1-phosphate => N-Acetyl-alpha-D-glucosamine 1-phosphate. Acetyl-CoA + alpha-D-Glucosamine 1-phosphate <=> CoA + N-Acetyl-alpha-D-glucosamine 1-phosphate (R05332, EC 2.3.1.157). Catalysed by bifunctional UDP-N-acetylglucosamine pyrophosphorylase / glucosamine-1-phosphate N-acetyltransferase: K210_06815.
4. N-Acetyl-alpha-D-glucosamine 1-phosphate => UDP-N-acetyl-alpha-D-glucosamine. UTP + N-Acetyl-alpha-D-glucosamine 1-phosphate <=> Diphosphate + UDP-N-acetyl-alpha-D-glucosamine (R00416, EC 2.7.7.23). Catalysed by bifunctional UDP-N-acetylglucosamine pyrophosphorylase / glucosamine-1-phosphate N-acetyltransferase: K210_06815.
5. UDP-N-acetyl-alpha-D-glucosamine => UDP-N-acetyl-3-(1-carboxyvinyl)-D-glucosamine. Reaction R00660.
6. UDP-N-acetyl-3-(1-carboxyvinyl)-D-glucosamine => UDP-N-acetylmuramate. UDP-N-acetylmuramate + NAD+ <=> UDP-N-acetyl-3-(1-carboxyvinyl)-D-glucosamine + NADH + H+ (R03191, EC 1.3.1.98). Catalysed by UDP-N-acetylmuramate dehydrogenase: murB (K210_00600). Alternatively: UDP-N-acetylmuramate + NADP+ <=> UDP-N-acetyl-3-(1-carboxyvinyl)-D-glucosamine + NADPH + H+ (R03192, EC 1.3.1.98). Catalysed by UDP-N-acetylmuramate dehydrogenase: murB.

Further reactions:
1,6-Anhydro-N-acetyl-beta-muramate => N-Acetylmuramic acid 6-phosphate. ATP + 1,6-Anhydro-N-acetyl-beta-muramate + H2O <=> ADP + N-Acetylmuramic acid 6-phosphate (R12755, EC 2.7.1.170). Catalysed by anhydro-N-acetylmuramic acid kinase: anmK (K210_02125).
UDP-glucose <=> UDP-alpha-D-galactose (R00291, EC 5.1.3.2). Catalysed by UDP-glucose 4-epimerase: K210_05195.
N-Acetyl-D-glucosamine => N-Acetyl-D-glucosamine 6-phosphate. Protein N(pi)-phospho-L-histidine + N-Acetyl-D-glucosamine <=> Protein histidine + N-Acetyl-D-glucosamine 6-phosphate (R05199, EC 2.7.1.193). Catalysed by sugar PTS system EIIA component: K210_08485; N-acetylglucosamine PTS system EIICBA or EIICB component: K210_05380.
N-Acetylmuramic acid 6-phosphate <=> N-Acetyl-D-glucosamine 6-phosphate. (R)-Lactate + N-Acetyl-D-glucosamine 6-phosphate <=> N-Acetylmuramic acid 6-phosphate + H2O (R08555, EC 4.2.1.126). Catalysed by N-acetylmuramic acid 6-phosphate etherase: murQ (K210_02120).
N-Acetylmuramate => N-Acetylmuramic acid 6-phosphate. N-Acetylmuramate + Protein N(pi)-phospho-L-histidine <=> N-Acetylmuramic acid 6-phosphate + Protein histidine (R08559, EC 2.7.1.192). Catalysed by sugar PTS system EIIA component: K210_08485.
alpha-D-Glucose 6-phosphate <=> beta-D-Fructose 6-phosphate (R02740, EC 5.3.1.9). Catalysed by glucose-6-phosphate isomerase: pgi (K210_07615).
alpha-D-Glucose 6-phosphate <=> D-Fructose 6-phosphate (R13199, EC 5.3.1.9). Catalysed by glucose-6-phosphate isomerase: pgi.
D-Glucose => alpha-D-Glucose 6-phosphate. Protein N(pi)-phospho-L-histidine + D-Glucose <=> Protein histidine + alpha-D-Glucose 6-phosphate (R02738, EC 2.7.1.199). Catalysed by sugar PTS system EIIA component: K210_08485; glucose PTS system EIICB or EIICBA component: K210_08480; maltose/glucose PTS system EIICB component: K210_07165.
N-Acetyl-D-galactosamine => N-Acetyl-D-galactosamine 6-phosphate. N-Acetyl-D-galactosamine + Protein N(pi)-phospho-L-histidine <=> N-Acetyl-D-galactosamine 6-phosphate + Protein histidine (R08366, EC 2.7.1.-). Catalysed by N-acetylgalactosamine PTS system EIIA component: K210_04180, K210_08625; N-acetylgalactosamine PTS system EIIB component: K210_04255, K210_08615; N-acetylgalactosamine PTS system EIIC component: K210_04250, K210_08610; N-acetylgalactosamine PTS system EIID component: K210_04245, K210_08605.
D-Galactosamine => D-Galactosamine 6-phosphate. D-Galactosamine + Protein N(pi)-phospho-L-histidine <=> D-Galactosamine 6-phosphate + Protein histidine (R08367, EC 2.7.1.-). Catalysed by N-acetylgalactosamine PTS system EIIA component: K210_04180, K210_08625.

Modules complete in this genome:
UDP-GlcNAc biosynthesis, prokaryotes, Fru-6P => UDP-GlcNAc (M00909)
UDP-MurNAc biosynthesis, Fru-6P => UDP-MurNAc (M00995)
